Pathway: Microbial metabolism in diverse environments - Penaeus japonicus (kuruma prawn)
KEGG pathway pja01120
Organism: Penaeus japonicus (kuruma prawn) (Eukaryotes > Animals > other Arthropods > Crustaceans)
Derived from the reference map by orthology, which does not show that the pathway is active here.
Class: Pathway map

Pentose phosphate pathway, non-oxidative phase, fructose-6P => ribose-5P (module M00007, complete in this genome):
Step 1: D-Fructose 6-phosphate + D-Glyceraldehyde 3-phosphate <=> D-Erythrose 4-phosphate + D-Xylulose 5-phosphate (R01067, EC 2.2.1.1). Catalysed by transketolase: 122260680.
Step 2: D-Erythrose 4-phosphate + D-Fructose 6-phosphate <=> Sedoheptulose 7-phosphate + D-Glyceraldehyde 3-phosphate. Sedoheptulose 7-phosphate + D-Glyceraldehyde 3-phosphate <=> D-Erythrose 4-phosphate + D-Fructose 6-phosphate (R08575, EC 2.2.1.2). Catalysed by transaldolase: Taldo (122258912).
Step 3: Sedoheptulose 7-phosphate + D-Glyceraldehyde 3-phosphate <=> D-Ribose 5-phosphate + D-Xylulose 5-phosphate (R01641, EC 2.2.1.1). Catalysed by transketolase: 122260680.
Step 4: D-Xylulose 5-phosphate <=> D-Ribulose 5-phosphate. D-Ribulose 5-phosphate <=> D-Xylulose 5-phosphate (R01529, EC 5.1.3.1). Catalysed by ribulose-phosphate 3-epimerase: Rpe (122245132).
Step 5: D-Ribulose 5-phosphate <=> D-Ribose 5-phosphate. D-Ribose 5-phosphate <=> D-Ribulose 5-phosphate (R01056, EC 5.3.1.6). Catalysed by ribose 5-phosphate isomerase A: Rpi (122246776).

Reductive pentose phosphate cycle (Calvin cycle) (module M00165, partly present):
Step 1: CO2 + D-Ribulose 1,5-bisphosphate <=> 3-Phospho-D-glycerate. Reaction R00024. No gene is listed for this step.
Step 2: 3-Phospho-D-glycerate <=> 3-Phospho-D-glyceroyl phosphate. ATP + 3-Phospho-D-glycerate <=> ADP + 3-Phospho-D-glyceroyl phosphate (R01512, EC 2.7.2.3). Catalysed by phosphoglycerate kinase: Pgk (122254988).
Step 3: 3-Phospho-D-glyceroyl phosphate <=> D-Glyceraldehyde 3-phosphate. D-Glyceraldehyde 3-phosphate + Orthophosphate + NAD+ <=> 3-Phospho-D-glyceroyl phosphate + NADH + H+ (R01061, EC 1.2.1.12). Catalysed by glyceraldehyde 3-phosphate dehydrogenase (phosphorylating): 122257099.
Step 4: D-Glyceraldehyde 3-phosphate <=> Glycerone phosphate (R01015, EC 5.3.1.1). Catalysed by triosephosphate isomerase (TIM): 122249738, 122249740, 122249746.
Step 5: D-Glyceraldehyde 3-phosphate + Glycerone phosphate <=> D-Fructose 1,6-bisphosphate. D-Fructose 1,6-bisphosphate <=> Glycerone phosphate + D-Glyceraldehyde 3-phosphate (R01068, EC 4.1.2.13). Catalysed by fructose-bisphosphate aldolase, class I: 122256352, 122256353.
Step 6: D-Fructose 1,6-bisphosphate <=> D-Fructose 6-phosphate. D-Fructose 1,6-bisphosphate + H2O <=> D-Fructose 6-phosphate + Orthophosphate (R00762, EC 3.1.3.11). Catalysed by fructose-1,6-bisphosphatase I: fbp (122247671).
Step 7: D-Fructose 6-phosphate + D-Glyceraldehyde 3-phosphate <=> D-Erythrose 4-phosphate + D-Xylulose 5-phosphate. Reaction R01067 (122260680), as in step 1 of module M00007.
Step 8: D-Erythrose 4-phosphate + Glycerone phosphate <=> Sedoheptulose 1,7-bisphosphate. Sedoheptulose 1,7-bisphosphate <=> Glycerone phosphate + D-Erythrose 4-phosphate (R01829, EC 4.1.2.13). Catalysed by fructose-bisphosphate aldolase, class I: 122256352, 122256353.
Step 9: From the product of step 7: D-Erythrose 4-phosphate + D-Fructose 6-phosphate <=> Sedoheptulose 7-phosphate + D-Glyceraldehyde 3-phosphate. Reaction R08575 (Taldo), as in step 2 of module M00007.
Step 10: From the product of step 8: Sedoheptulose 1,7-bisphosphate <=> Sedoheptulose 7-phosphate. Reaction R01845. No gene is listed for this step.
Step 11: Sedoheptulose 7-phosphate + D-Glyceraldehyde 3-phosphate <=> D-Ribose 5-phosphate + D-Xylulose 5-phosphate. Reaction R01641 (122260680), as in step 3 of module M00007.
Step 12: D-Ribose 5-phosphate <=> D-Ribulose 5-phosphate. Reaction R01056 (Rpi), as in step 5 of module M00007.
Step 13: From the product of step 11: D-Xylulose 5-phosphate <=> D-Ribulose 5-phosphate. Reaction R01529 (Rpe), as in step 4 of module M00007.
Step 14: D-Ribulose 5-phosphate <=> D-Ribulose 1,5-bisphosphate. Reaction R01523. No gene is listed for this step.

Pentose phosphate pathway (Pentose phosphate cycle) (module M00004, partly present):
Step 1: beta-D-Glucose 6-phosphate <=> D-Glucono-1,5-lactone 6-phosphate. Reaction R02736 or R10907. No gene is listed for this step.
Step 2: D-Glucono-1,5-lactone 6-phosphate <=> 6-Phospho-D-gluconate. D-Glucono-1,5-lactone 6-phosphate + H2O <=> 6-Phospho-D-gluconate (R02035, EC 3.1.1.31). Catalysed by 6-phosphogluconolactonase: Pgls (122248091).
Step 3: 6-Phospho-D-gluconate <=> D-Ribulose 5-phosphate. Reaction R01528 or R10221. No gene is listed for this step.
Step 4: D-Ribulose 5-phosphate <=> D-Xylulose 5-phosphate. Reaction R01529 (Rpe), as in step 4 of module M00007.
Step 5: From the product of step 3: D-Ribulose 5-phosphate <=> D-Ribose 5-phosphate. Reaction R01056 (Rpi), as in step 5 of module M00007.
Step 6: D-Ribose 5-phosphate + D-Xylulose 5-phosphate <=> Sedoheptulose 7-phosphate + D-Glyceraldehyde 3-phosphate. Reaction R01641 (122260680), as in step 3 of module M00007.
Step 7: Sedoheptulose 7-phosphate + D-Glyceraldehyde 3-phosphate <=> D-Erythrose 4-phosphate + D-Fructose 6-phosphate. Reaction R08575 (Taldo), as in step 2 of module M00007.
Step 8: D-Erythrose 4-phosphate + D-Xylulose 5-phosphate <=> D-Fructose 6-phosphate + D-Glyceraldehyde 3-phosphate. Reaction R01067 (122260680), as in step 1 of module M00007.
Step 9: D-Fructose 6-phosphate <=> alpha-D-Glucose 6-phosphate. alpha-D-Glucose 6-phosphate <=> D-Fructose 6-phosphate (R13199, EC 5.3.1.9). Catalysed by glucose-6-phosphate isomerase: 122255165.
Step 10: alpha-D-Glucose 6-phosphate <=> beta-D-Glucose 6-phosphate (R02739, EC 5.1.3.15, 5.3.1.9). Catalysed by glucose-6-phosphate 1-epimerase: 122260779; glucose-6-phosphate isomerase: 122255165.

Further reactions:
* Acetyl-CoA <=> Malonyl-CoA. ATP + Acetyl-CoA + HCO3- <=> ADP + Orthophosphate + Malonyl-CoA (R00742, EC 6.4.1.2). Catalysed by acetyl-CoA carboxylase / biotin carboxylase 1: ACC (122248530).
* 3-Hydroxypropionyl-CoA <=> Propenoyl-CoA. 3-Hydroxypropionyl-CoA <=> Propenoyl-CoA + H2O (R03045, EC 4.2.1.17). Catalysed by enoyl-CoA hydratase: Echs1 (122258044); enoyl-CoA hydratase / long-chain 3-hydroxyacyl-CoA dehydrogenase: Mtpalpha (122242720).
* Propanoyl-CoA <=> (S)-Methylmalonyl-CoA. ATP + Propanoyl-CoA + HCO3- <=> ADP + Orthophosphate + (S)-Methylmalonyl-CoA (R01859, EC 6.4.1.3). Catalysed by propionyl-CoA carboxylase alpha subunit: 122244206; propionyl-CoA carboxylase beta subunit: 122246464.
* (S)-Methylmalonyl-CoA <=> (R)-Methylmalonyl-CoA. (R)-Methylmalonyl-CoA <=> (S)-Methylmalonyl-CoA (R02765, EC 5.1.99.1). Catalysed by methylmalonyl-CoA/ethylmalonyl-CoA epimerase: 122255383.
* (R)-Methylmalonyl-CoA <=> Succinyl-CoA (R00833, EC 5.4.99.2). Catalysed by methylmalonyl-CoA mutase: 122254656.
* Succinate <=> Fumarate. Quinone + Succinate <=> Hydroquinone + Fumarate (R02164, EC 1.3.5.1). Catalysed by succinate dehydrogenase (ubiquinone) flavoprotein subunit: SdhA (122259065); succinate dehydrogenase (ubiquinone) iron-sulfur subunit: SdhB (122265527); succinate dehydrogenase (ubiquinone) cytochrome b560 subunit: 122258379; succinate dehydrogenase (ubiquinone) membrane anchor subunit: SdhD (122257895).
* Fumarate <=> (S)-Malate. (S)-Malate <=> Fumarate + H2O (R01082, EC 4.2.1.2). Catalysed by fumarate hydratase, class II: LOC122245849 (122245849).
* Crotonoyl-CoA <=> (S)-3-Hydroxybutanoyl-CoA. (S)-3-Hydroxybutanoyl-CoA <=> Crotonoyl-CoA + H2O (R03026, EC 4.2.1.17). Catalysed by enoyl-CoA hydratase: Echs1; enoyl-CoA hydratase / long-chain 3-hydroxyacyl-CoA dehydrogenase: Mtpalpha.
* (S)-3-Hydroxybutanoyl-CoA <=> Acetoacetyl-CoA. (S)-3-Hydroxybutanoyl-CoA + NAD+ <=> Acetoacetyl-CoA + NADH + H+ (R01975, EC 1.1.1.35). Catalysed by 3-hydroxyacyl-CoA dehydrogenase: 122253026.
* Acetoacetyl-CoA <=> Acetyl-CoA. 2 Acetyl-CoA <=> CoA + Acetoacetyl-CoA (R00238, EC 2.3.1.9). Catalysed by acetyl-CoA C-acetyltransferase: Acat2 (122253589), Acat1 (122261533).
* Pyruvate <=> Oxaloacetate. ATP + Pyruvate + HCO3- <=> ADP + Orthophosphate + Oxaloacetate (R00344, EC 6.4.1.1). Catalysed by pyruvate carboxylase: PCB (122259995).
* Oxaloacetate <=> (S)-Malate. (S)-Malate + NAD+ <=> Oxaloacetate + NADH + H+ (R00342, EC 1.1.1.37). Catalysed by malate dehydrogenase: Mdh1 (122250504); malate dehydrogenase: Mdh2 (122256849).
* 2-Oxoglutarate <=> Isocitrate. Isocitrate + NADP+ <=> 2-Oxoglutarate + CO2 + NADPH + H+ (R00267, EC 1.1.1.42). Catalysed by isocitrate dehydrogenase: 122253886, Idh (122257654).
* Isocitrate <=> cis-Aconitate. Isocitrate <=> cis-Aconitate + H2O (R01900, EC 4.2.1.3). Catalysed by aconitate hydratase: 122266188, mAcon1 (122267382).
* cis-Aconitate <=> Citrate. Citrate <=> cis-Aconitate + H2O (R01325, EC 4.2.1.3). Catalysed by aconitate hydratase: 122266188, mAcon1.
* Citrate <=> Acetyl-CoA. ATP + Citrate + CoA <=> ADP + Orthophosphate + Acetyl-CoA + Oxaloacetate (R00352, EC 2.3.3.8). Catalysed by ATP citrate (pro-S)-lyase: ATPCL (122254350).
* (2S)-Ethylmalonyl-CoA <=> (2R)-Ethylmalonyl-CoA (R09979, EC 5.1.99.1). Catalysed by methylmalonyl-CoA/ethylmalonyl-CoA epimerase: 122255383.
* Oxaloacetate + Acetyl-CoA <=> Citrate. Citrate + CoA <=> Acetyl-CoA + H2O + Oxaloacetate (R00351, EC 2.3.3.1). Catalysed by citrate synthase: kdn (122262842).
* Isocitrate <=> Oxalosuccinate. Isocitrate + NADP+ <=> Oxalosuccinate + NADPH + H+ (R01899, EC 1.1.1.42). Catalysed by isocitrate dehydrogenase: 122253886, Idh.
* Oxalosuccinate <=> 2-Oxoglutarate. Oxalosuccinate <=> 2-Oxoglutarate + CO2 (R00268, EC 1.1.1.42). Catalysed by isocitrate dehydrogenase: 122253886, Idh.
* 2-Oxoglutarate <=> L-Glutamate. L-Glutamate + NADP+ + H2O <=> 2-Oxoglutarate + Ammonia + NADPH + H+ (R00248, EC 1.4.1.3). Catalysed by glutamate dehydrogenase (NAD(P)+): Gdh (122246144).
* Glutaryl-CoA <=> Crotonoyl-CoA. Glutaryl-CoA + Electron-transferring flavoprotein <=> Crotonoyl-CoA + Reduced electron-transferring flavoprotein + CO2 (R02488, EC 1.3.8.6). Catalysed by glutaryl-CoA dehydrogenase: 122260341.
* L-2-Aminoadipate <=> 2-Oxoadipate. L-2-Aminoadipate + 2-Oxoglutarate <=> 2-Oxoadipate + L-Glutamate (R01939, EC 2.6.1.39). Catalysed by kynurenine/2-aminoadipate aminotransferase: 122244778, 122255464, 122255465, 122264265.
* Glycine <=> L-Serine. 5,10-Methylenetetrahydrofolate + Glycine + H2O <=> Tetrahydrofolate + L-Serine (R00945, EC 2.1.2.1). Catalysed by glycine hydroxymethyltransferase: 122257739, 122257742, Shmt (122260601).
* L-Serine <=> Hydroxypyruvate. L-Serine + Glyoxylate <=> Hydroxypyruvate + Glycine (R00588, EC 2.6.1.45). Catalysed by alanine-glyoxylate transaminase / serine-glyoxylate transaminase / serine-pyruvate transaminase: Agxt (122249608).
* Hydroxypyruvate <=> D-Glycerate. D-Glycerate + NAD+ <=> Hydroxypyruvate + NADH + H+ (R01388, EC 1.1.1.81). Catalysed by glyoxylate/hydroxypyruvate reductase: LOC122254184 (122254184).
* D-Glycerate <=> 2-Phospho-D-glycerate. D-Glycerate + ATP <=> 2-Phospho-D-glycerate + ADP (R08572, EC 2.7.1.165). Catalysed by glycerate 2-kinase: 122246667, 122264701.
* 2-Phospho-D-glycerate <=> Phosphoenolpyruvate. 2-Phospho-D-glycerate <=> Phosphoenolpyruvate + H2O (R00658, EC 4.2.1.11). Catalysed by enolase 1/2/3: Eno (122267178).
* 5-Carboxy-2-pentenoyl-CoA <=> (3S)-3-Hydroxyadipyl-CoA. 5-Carboxy-2-pentenoyl-CoA + H2O <=> (3S)-3-Hydroxyadipyl-CoA (R06942, EC 4.2.1.17). Catalysed by enoyl-CoA hydratase: Echs1; enoyl-CoA hydratase / long-chain 3-hydroxyacyl-CoA dehydrogenase: Mtpalpha.
* (3S)-3-Hydroxyadipyl-CoA <=> 3-Oxoadipyl-CoA. (3S)-3-Hydroxyadipyl-CoA + NAD+ <=> 3-Oxoadipyl-CoA + NADH + H+ (R06941, EC 1.1.1.35). Catalysed by 3-hydroxyacyl-CoA dehydrogenase: 122253026.
* Oxaloacetate <=> L-Aspartate. L-Aspartate + 2-Oxoglutarate <=> Oxaloacetate + L-Glutamate (R00355, EC 2.6.1.1). Catalysed by aspartate aminotransferase, cytoplasmic: Got1 (122265690); aspartate aminotransferase, mitochondrial: Got2 (122245799).
* Pyruvate <=> L-Alanine. L-Alanine + 2-Oxoglutarate <=> Pyruvate + L-Glutamate (R00258, EC 2.6.1.2). Catalysed by alanine transaminase: 122249893.
* Acetate <=> Acetyl-CoA. ATP + Acetate + CoA <=> AMP + Diphosphate + Acetyl-CoA (R00235, EC 6.2.1.1). Catalysed by acetyl-CoA synthetase: AcCoAS (122252483), LOC122261897 (122261897).
* Formate + Tetrahydrofolate <=> 10-Formyltetrahydrofolate. Tetrahydrofolate + Formate + ATP <=> ADP + Orthophosphate + 10-Formyltetrahydrofolate (R00943, EC 6.3.4.3). Catalysed by methylenetetrahydrofolate dehydrogenase (NADP+) / methenyltetrahydrofolate cyclohydrolase / formyltetrahydrofolate synthetase: pug (122246401).
* 10-Formyltetrahydrofolate <=> 5,10-Methenyltetrahydrofolate. 5,10-Methenyltetrahydrofolate + H2O <=> 10-Formyltetrahydrofolate + H+ (R01655, EC 3.5.4.9). Catalysed by methylenetetrahydrofolate dehydrogenase (NADP+) / methenyltetrahydrofolate cyclohydrolase / formyltetrahydrofolate synthetase: pug.
* 5,10-Methenyltetrahydrofolate <=> 5,10-Methylenetetrahydrofolate. 5,10-Methylenetetrahydrofolate + NADP+ <=> 5,10-Methenyltetrahydrofolate + NADPH (R01220, EC 1.5.1.5). Catalysed by methylenetetrahydrofolate dehydrogenase (NADP+) / methenyltetrahydrofolate cyclohydrolase / formyltetrahydrofolate synthetase: pug.
* (2R)-3-Sulfolactate <=> 3-Sulfopyruvate. (2R)-3-Sulfolactate + NAD+ <=> 3-Sulfopyruvate + NADH + H+ (R07136, EC 1.1.1.37). Catalysed by malate dehydrogenase: Mdh1; malate dehydrogenase: Mdh2.
* 3-Oxopropanoate <=> Acetyl-CoA. 3-Oxopropanoate + CoA + NAD+ <=> Acetyl-CoA + CO2 + NADH + H+ (R00705, EC 1.2.1.18, 1.2.1.27). Catalysed by malonate-semialdehyde dehydrogenase (acetylating) / methylmalonate-semialdehyde dehydrogenase: 122257039.
* 3-Oxopropanoate <=> Acetyl-CoA. 3-Oxopropanoate + CoA + NADP+ <=> Acetyl-CoA + CO2 + NADPH + H+ (R00706, EC 1.2.1.18). Catalysed by malonate-semialdehyde dehydrogenase (acetylating) / methylmalonate-semialdehyde dehydrogenase: 122257039.
* Glycerone <=> Glycerone phosphate. ATP + Glycerone <=> ADP + Glycerone phosphate (R01011, EC 2.7.1.29). Catalysed by triose/dihydroxyacetone kinase / FAD-AMP lyase (cyclizing): 122264892.
* D-Fructose 6-phosphate <=> D-Fructose 1,6-bisphosphate. ATP + D-Fructose 6-phosphate <=> ADP + D-Fructose 1,6-bisphosphate (R00756, EC 2.7.1.11). Catalysed by 6-phosphofructokinase 1: Pfk (122244122).
* (S)-Malate <=> Pyruvate + CO2. (S)-Malate + NADP+ <=> Pyruvate + CO2 + NADPH + H+ (R00216, EC 1.1.1.40). Catalysed by malate dehydrogenase (oxaloacetate-decarboxylating)(NADP+): Men-b (122262576).
* Sulfate <=> Adenylyl sulfate. ATP + Sulfate <=> Diphosphate + Adenylyl sulfate (R00529, EC 2.7.7.4). Catalysed by 3'-phosphoadenosine 5'-phosphosulfate synthase: Papss (122266741).
* Adenylyl sulfate <=> 3'-Phosphoadenylyl sulfate. ATP + Adenylyl sulfate <=> ADP + 3'-Phosphoadenylyl sulfate (R00509, EC 2.7.1.25). Catalysed by 3'-phosphoadenosine 5'-phosphosulfate synthase: Papss.
* Acetaldehyde <=> Acetate. Acetaldehyde + NAD+ + H2O <=> Acetate + NADH + H+ (R00710, EC 1.2.1.3). Catalysed by aldehyde dehydrogenase (NAD+): 122248064; aldehyde dehydrogenase family 9 member A1: LOC122249287 (122249287); aldehyde dehydrogenase family 7 member A1: Aldh7A1 (122248207).
* Acetaldehyde <=> Acetate. Acetaldehyde + NADP+ + H2O <=> Acetate + NADPH + H+ (R00711, EC 1.2.1.5). Catalysed by aldehyde dehydrogenase (NAD(P)+): 122244371.
* Glycolate <=> Glyoxylate. Glycolate + NADP+ <=> Glyoxylate + NADPH + H+ (R00465, EC 1.1.1.79). Catalysed by glyoxylate/hydroxypyruvate reductase: LOC122254184.
* Glycolate <=> Glyoxylate. Glycolate + Oxygen <=> Glyoxylate + Hydrogen peroxide (R00475, EC 1.1.3.15). Catalysed by (S)-2-hydroxy-acid oxidase: Hao (122247753).
* Succinate <=> Succinyl-CoA. ITP + Succinate + CoA <=> IDP + Orthophosphate + Succinyl-CoA (R00727, EC 6.2.1.4). Catalysed by succinyl-CoA synthetase alpha subunit: 122256776; succinyl-CoA synthetase beta subunit: ScsbetaG (122248621).
* Fumarate + Acetoacetate <=> 4-Fumarylacetoacetate. Acetoacetate + Fumarate <=> 4-Fumarylacetoacetate + H2O (R01364, EC 3.7.1.2). Catalysed by fumarylacetoacetase: Faa (122260683).
* Pyruvate <=> Phosphoenolpyruvate. ATP + Pyruvate <=> ADP + Phosphoenolpyruvate (R00200, EC 2.7.1.40). Catalysed by pyruvate kinase: LOC122246343 (122246343).
* Pyruvate <=> Acetyl-CoA. Pyruvate + CoA + NAD+ <=> Acetyl-CoA + CO2 + NADH + H+ (R00209, EC 1.2.1.104). Catalysed by pyruvate dehydrogenase E1 component subunit alpha: 122253282; pyruvate dehydrogenase E1 component subunit beta: Pdhb (122242754); dihydrolipoyl dehydrogenase: 122250984; pyruvate dehydrogenase E2 component (dihydrolipoyllysine-residue acetyltransferase): muc (122260834).
* Oxaloacetate <=> Phosphoenolpyruvate. GTP + Oxaloacetate <=> GDP + Phosphoenolpyruvate + CO2 (R00431, EC 4.1.1.32). Catalysed by phosphoenolpyruvate carboxykinase (GTP): 122242261, 122245327, 122246936, 122264196.
* Oxaloacetate <=> Phosphoenolpyruvate. ITP + Oxaloacetate <=> IDP + Phosphoenolpyruvate + CO2 (R00726, EC 4.1.1.32). Catalysed by phosphoenolpyruvate carboxykinase (GTP): 122242261, 122245327, 122246936, 122264196.
* L-Glutamate <=> L-Glutamine. 2 L-Glutamate + NAD+ <=> L-Glutamine + 2-Oxoglutarate + NADH + H+ (R00093, EC 1.4.1.14). Catalysed by glutamate synthase (NADH): 122255183.
* L-Glutamate <=> 2-Oxoglutarate. L-Glutamate + NAD+ + H2O <=> 2-Oxoglutarate + Ammonia + NADH + H+ (R00243, EC 1.4.1.3). Catalysed by glutamate dehydrogenase (NAD(P)+): Gdh.
* 2-Oxoglutarate <=> Succinyl-CoA. 2-Oxoglutarate + CoA + NAD+ <=> Succinyl-CoA + CO2 + NADH + H+ (R08549, EC 1.2.1.105). Catalysed by 2-oxoglutarate dehydrogenase E1 component: Ogdh (122266673); dihydrolipoyl dehydrogenase: 122250984; 2-oxoglutarate dehydrogenase E2 component (dihydrolipoamide succinyltransferase): 122252444.
* L-Glutamate <=> 4-Aminobutanoate. L-Glutamate <=> 4-Aminobutanoate + CO2 (R00261, EC 4.1.1.15). Catalysed by glutamate decarboxylase: Gad1 (122256812).
* 4-Aminobutanoate <=> Succinate semialdehyde. 4-Aminobutanoate + 2-Oxoglutarate <=> Succinate semialdehyde + L-Glutamate (R01648, EC 2.6.1.19). Catalysed by 4-aminobutyrate aminotransferase / (S)-3-amino-2-methylpropionate transaminase: Gabat (122262548).
* L-Glutamate <=> L-Glutamyl-tRNA(Glu). tRNA(Glu) + L-Glutamate + ATP <=> L-Glutamyl-tRNA(Glu) + Diphosphate + AMP (R05578, EC 6.1.1.17). Catalysed by glutamyl-tRNA synthetase: GluRS-m (122264815); bifunctional glutamyl/prolyl-tRNA synthetase: GluProRS (122250316).
* 5-Aminolevulinate <=> Porphobilinogen. 2 5-Aminolevulinate <=> Porphobilinogen + 2 H2O (R00036, EC 4.2.1.24). Catalysed by porphobilinogen synthase: Pbgs (122264352).
* Porphobilinogen <=> Hydroxymethylbilane. 4 Porphobilinogen + H2O <=> Hydroxymethylbilane + 4 Ammonia (R00084, EC 2.5.1.61). Catalysed by hydroxymethylbilane synthase: Hmbs (122256310).
* Hydroxymethylbilane <=> Uroporphyrinogen III. Hydroxymethylbilane <=> Uroporphyrinogen III + H2O (R03165, EC 4.2.1.75). Catalysed by uroporphyrinogen-III synthase: 122252427.
* Isocitrate <=> 2-Oxoglutarate. Isocitrate + NAD+ <=> 2-Oxoglutarate + CO2 + NADH + H+ (R00709, EC 1.1.1.41). Catalysed by isocitrate dehydrogenase (NAD+): Idh3b (122245410), Idh3a (122261315), Idh3g (122263994).
* 3-Phospho-D-glycerate <=> 3-Phosphonooxypyruvate. 3-Phospho-D-glycerate + NAD+ <=> 3-Phosphonooxypyruvate + NADH + H+ (R01513, EC 1.1.1.95). Catalysed by D-3-phosphoglycerate dehydrogenase / 2-oxoglutarate reductase: 122249407.
* D-Ribose 5-phosphate <=> 5-Phospho-alpha-D-ribose 1-diphosphate. ATP + D-Ribose 5-phosphate <=> AMP + 5-Phospho-alpha-D-ribose 1-diphosphate (R01049, EC 2.7.6.1). Catalysed by ribose-phosphate pyrophosphokinase: Prps (122264458).
* L-Pipecolate <=> (S)-2,3,4,5-Tetrahydropyridine-2-carboxylate. L-Pipecolate + Oxygen <=> (S)-2,3,4,5-Tetrahydropyridine-2-carboxylate + Hydrogen peroxide (R02204, EC 1.5.3.7). Catalysed by sarcosine oxidase / L-pipecolate oxidase: LOC122246279 (122246279), LOC122248954 (122248954), LOC122248983 (122248983), LOC122254500 (122254500).
* L-2-Aminoadipate 6-semialdehyde <=> L-2-Aminoadipate. L-2-Aminoadipate 6-semialdehyde + NAD+ + H2O <=> L-2-Aminoadipate + NADH + H+ (R03102, EC 1.2.1.31). Catalysed by aldehyde dehydrogenase family 7 member A1: Aldh7A1.
* L-2-Aminoadipate 6-semialdehyde <=> L-2-Aminoadipate. L-2-Aminoadipate 6-semialdehyde + NADP+ + H2O <=> L-2-Aminoadipate + NADPH + H+ (R03103, EC 1.2.1.31). Catalysed by aldehyde dehydrogenase family 7 member A1: Aldh7A1.
* L-Serine <=> 5,10-Methylenetetrahydromethanopterin. L-Serine + 5,6,7,8-Tetrahydromethanopterin <=> 5,10-Methylenetetrahydromethanopterin + Glycine + H2O (R09099, EC 2.1.2.1). Catalysed by glycine hydroxymethyltransferase: 122257739, 122257742, Shmt.
* 2-Phospho-D-glycerate <=> 3-Phospho-D-glycerate (R01518, EC 5.4.2.11). Catalysed by 2,3-bisphosphoglycerate-dependent phosphoglycerate mutase: 122256238.
* alpha-D-Glucose 6-phosphate <=> beta-D-Fructose 6-phosphate (R02740, EC 5.3.1.9). Catalysed by glucose-6-phosphate isomerase: 122255165.
* Homogentisate <=> 4-Maleylacetoacetate. Homogentisate + Oxygen <=> 4-Maleylacetoacetate (R02519, EC 1.13.11.5). Catalysed by homogentisate 1,2-dioxygenase: hgo (122257437).
* 4-Maleylacetoacetate <=> 4-Fumarylacetoacetate (R03181, EC 5.2.1.2). Catalysed by maleylacetoacetate isomerase: 122255997.
* 3-Fumarylpyruvate <=> Fumarate + Pyruvate. 3-Fumarylpyruvate + H2O <=> Fumarate + Pyruvate (R01085, EC 3.7.1.5). Catalysed by acylpyruvate hydrolase: 122261952.
* S-(Hydroxymethyl)glutathione <=> S-Formylglutathione. S-(Hydroxymethyl)glutathione + NAD+ <=> S-Formylglutathione + NADH + H+ (R06983, EC 1.1.1.284). Catalysed by S-(hydroxymethyl)glutathione dehydrogenase / alcohol dehydrogenase: 122255271.
* S-Formylglutathione <=> Formate. S-Formylglutathione + H2O <=> Formate + Glutathione (R00527, EC 3.1.2.12). Catalysed by S-formylglutathione hydrolase: 122255804.
* 5-Methyltetrahydrofolate <=> 5,10-Methylenetetrahydrofolate. 5-Methyltetrahydrofolate + NADP+ <=> 5,10-Methylenetetrahydrofolate + NADPH + H+ (R01224, EC 1.5.1.53). Catalysed by methylenetetrahydrofolate reductase (NADPH): LOC122261979 (122261979).
* Xanthine <=> Urate. Xanthine + NAD+ + H2O <=> Urate + NADH + H+ (R02103, EC 1.17.1.4). Catalysed by xanthine dehydrogenase/oxidase: 122244700, 122246368, 122253058, 122253059, 122254912, 122257079, 122258314, ry (122266166).
* Urate <=> 5-Hydroxyisourate. Urate + Oxygen + H2O <=> 5-Hydroxyisourate + Hydrogen peroxide (R02106, EC 1.7.3.3). Catalysed by urate oxidase: 122244711, 122244712.
* 5-Hydroxyisourate <=> 5-Hydroxy-2-oxo-4-ureido-2,5-dihydro-1H-imidazole-5-carboxylate. 5-Hydroxyisourate + H2O <=> 5-Hydroxy-2-oxo-4-ureido-2,5-dihydro-1H-imidazole-5-carboxylate (R06601, EC 3.5.2.17). Catalysed by 5-hydroxyisourate hydrolase: 122263503.
* (S)-Allantoin <=> Allantoate. (S)-Allantoin + H2O <=> Allantoate (R02425, EC 3.5.2.5). Catalysed by allantoinase: 122245093.
* Allantoate <=> (S)-Ureidoglycolate + Urea. Allantoate + H2O <=> (S)-Ureidoglycolate + Urea (R02422, EC 3.5.3.4). Catalysed by allantoicase: 122264017.
* Ammonia <=> L-Glutamine. ATP + L-Glutamate + Ammonia <=> ADP + Orthophosphate + L-Glutamine (R00253, EC 6.3.1.2). Catalysed by glutamine synthetase: 122251869, 122251870, 122251871, 122251872, 122265943.
* 1,3,7-Trimethyluric acid <=> 3,6,8-Trimethylallantoin. 1,3,7-Trimethyluric acid + Oxygen + 2 H2O <=> 3,6,8-Trimethylallantoin + CO2 + Hydrogen peroxide (R07981, EC 1.7.3.3). Catalysed by urate oxidase: 122244711, 122244712.
* 3'-Phosphoadenylyl sulfate <=> Adenylyl sulfate. 3'-Phosphoadenylyl sulfate + H2O <=> Adenylyl sulfate + Orthophosphate (R00508, EC 3.1.3.7). Catalysed by 3'(2'), 5'-bisphosphate nucleotidase: 122261850; Golgi-resident PAP phosphatase: 122257052.
* Sulfite <=> Sulfate. Sulfite + Oxygen + H2O <=> Sulfate + Hydrogen peroxide (R00533, EC 1.8.3.1). Catalysed by sulfite oxidase: shop (122265334).
* Hydrogen sulfide <=> S-Sulfanylglutathione. Hydrogen sulfide + Glutathione + Quinone <=> S-Sulfanylglutathione + Hydroquinone (R11929, EC 1.8.5.8). Catalysed by eukaryotic sulfide quinone oxidoreductase: Sqor (122251733).
* S-Sulfanylglutathione <=> Sulfite. S-Sulfanylglutathione + Oxygen + H2O <=> Glutathione + Sulfite (R08678, EC 1.13.11.18). Catalysed by sulfur dioxygenase: 122260267.
* Methanethiol <=> Hydrogen sulfide. Methanethiol + Oxygen + H2O <=> Hydrogen sulfide + Formaldehyde + Hydrogen peroxide (R01851, EC 1.8.3.4). Catalysed by methanethiol oxidase: 122263071.
* UDP-glucose <=> UDP-glucuronate. UDP-glucose + H2O + 2 NAD+ <=> UDP-glucuronate + 2 NADH + 2 H+ (R00286, EC 1.1.1.22). Catalysed by UDPglucose 6-dehydrogenase: sgl (122247005).
* O-Phospho-L-serine <=> L-Serine. O-Phospho-L-serine + H2O <=> L-Serine + Orthophosphate (R00582, EC 3.1.3.3). Catalysed by phosphoserine phosphatase: aay (122266931).
* Ethanol <=> Acetaldehyde. Ethanol + NADP+ <=> Acetaldehyde + NADPH + H+ (R00746, EC 1.1.1.2). Catalysed by alcohol dehydrogenase (NADP+): 122255939, 122257213, 122259251.
* Ethanol <=> Acetaldehyde. Ethanol + NAD+ <=> Acetaldehyde + NADH + H+ (R00754, EC 1.1.1.1). Catalysed by S-(hydroxymethyl)glutathione dehydrogenase / alcohol dehydrogenase: 122255271.
* D-Fructose <=> D-Fructose 1-phosphate. ATP + D-Fructose <=> ADP + D-Fructose 1-phosphate (R00866, EC 2.7.1.3). Catalysed by ketohexokinase: 122266729.
* D-Fructose 1-phosphate <=> Glycerone phosphate. D-Fructose 1-phosphate <=> Glycerone phosphate + D-Glyceraldehyde (R02568, EC 4.1.2.13). Catalysed by fructose-bisphosphate aldolase, class I: 122256352, 122256353.
* alpha-D-Glucose <=> beta-D-Glucose (R01602, EC 5.1.3.3). Catalysed by aldose 1-epimerase: 122265337.
* D-Glucono-1,5-lactone <=> D-Gluconic acid. D-Glucono-1,5-lactone + H2O <=> D-Gluconic acid (R01519, EC 3.1.1.17). Catalysed by gluconolactonase: LOC122245894 (122245894), LOC122245895 (122245895), LOC122245900 (122245900), LOC122246980 (122246980), 122246982, LOC122251491 (122251491), LOC122255055 (122255055).
* beta-D-Glucose <=> beta-D-Glucose 6-phosphate. beta-D-Glucose + ADP <=> beta-D-Glucose 6-phosphate + AMP (R09086, EC 2.7.1.147). Catalysed by ADP-dependent glucokinase: 122248417.
* alpha-D-Glucose <=> alpha-D-Glucose 6-phosphate. alpha-D-Glucose + ADP <=> alpha-D-Glucose 6-phosphate + AMP (R09085, EC 2.7.1.147). Catalysed by ADP-dependent glucokinase: 122248417.
* D-Glucose 1-phosphate <=> alpha-D-Glucose 6-phosphate (R00959, EC 5.4.2.2). Catalysed by phosphoglucomutase: Pgm1 (122262034); phosphoglucomutase / phosphopentomutase: 122253070.
* D-Glucuronate <=> D-Glucuronate 1-phosphate. ATP + D-Glucuronate <=> ADP + D-Glucuronate 1-phosphate (R01476, EC 2.7.1.43). Catalysed by glucuronokinase: 122247701.
* Pyridoxamine <=> Pyridoxal. Pyridoxamine + H2O + Oxygen <=> Pyridoxal + Ammonia + Hydrogen peroxide (R01710, EC 1.4.3.5). Catalysed by pyridoxamine 5'-phosphate oxidase: 122243984.
* Pyridoxine <=> Pyridoxal. Pyridoxine + Oxygen <=> Pyridoxal + Hydrogen peroxide (R01711, EC 1.4.3.5). Catalysed by pyridoxamine 5'-phosphate oxidase: 122243984.
* (S)-Lactate <=> Pyruvate. (S)-Lactate + NAD+ <=> Pyruvate + NADH + H+ (R00703, EC 1.1.1.27). Catalysed by L-lactate dehydrogenase: Ldh (122260820).
* epsilon-Caprolactone <=> 6-Hydroxyhexanoic acid. epsilon-Caprolactone + H2O <=> 6-Hydroxyhexanoic acid (R03751, EC 3.1.1.17). Catalysed by gluconolactonase: LOC122245894, LOC122245895, LOC122245900, LOC122246980, 122246982, LOC122251491, LOC122255055.
* 6-Hydroxyhexanoic acid <=> Adipate semialdehyde. 6-Hydroxyhexanoic acid + NADP+ <=> Adipate semialdehyde + NADPH + H+ (R05231, EC 1.1.1.2). Catalysed by alcohol dehydrogenase (NADP+): 122255939, 122257213, 122259251.
* meso-2,6-Diaminoheptanedioate <=> L-Lysine. meso-2,6-Diaminoheptanedioate <=> L-Lysine + CO2 (R00451, EC 4.1.1.20). Catalysed by diaminopimelate decarboxylase: 122249845.
* 3-Hydroxy-3-(4-methylpent-3-en-1-yl)glutaryl-CoA <=> 7-Methyl-3-oxo-6-octenoyl-CoA. 3-Hydroxy-3-(4-methylpent-3-en-1-yl)glutaryl-CoA <=> 7-Methyl-3-oxo-6-octenoyl-CoA + Acetate (R08090, EC 4.1.3.4). Catalysed by hydroxymethylglutaryl-CoA lyase: Hmgcl (122263305).
* 3-Hydroxy-5-methylhex-4-enoyl-CoA <=> 5-Methyl-3-oxo-4-hexenoyl-CoA. 3-Hydroxy-5-methylhex-4-enoyl-CoA + NAD+ <=> 5-Methyl-3-oxo-4-hexenoyl-CoA + NADH + H+ (R08094, EC 1.1.1.35). Catalysed by 3-hydroxyacyl-CoA dehydrogenase: 122253026.
* O-Phospho-L-serine <=> 3-Phosphonooxypyruvate. O-Phospho-L-serine + 2-Oxoglutarate <=> 3-Phosphonooxypyruvate + L-Glutamate (R04173, EC 2.6.1.52). Catalysed by phosphoserine aminotransferase: 122266197.
* Chloroacetaldehyde <=> Chloroacetic acid. Chloroacetaldehyde + NAD+ + H2O <=> Chloroacetic acid + NADH + H+ (R05286, EC 1.2.1.3). Catalysed by aldehyde dehydrogenase (NAD+): 122248064.
* trans-3-Chloro-2-propene-1-ol <=> trans-3-Chloroallyl aldehyde. trans-3-Chloro-2-propene-1-ol + NAD+ <=> trans-3-Chloroallyl aldehyde + NADH + H+ (R05233, EC 1.1.1.1). Catalysed by S-(hydroxymethyl)glutathione dehydrogenase / alcohol dehydrogenase: 122255271.
* trans-3-Chloroallyl aldehyde <=> trans-3-Chloroacrylic acid. trans-3-Chloroallyl aldehyde + H2O <=> trans-3-Chloroacrylic acid + 2 H+ (R05237, EC 1.2.1.3). Catalysed by aldehyde dehydrogenase (NAD+): 122248064.
* cis-3-Chloro-2-propene-1-ol <=> cis-3-Chloroallyl aldehyde. cis-3-Chloro-2-propene-1-ol + NAD+ <=> cis-3-Chloroallyl aldehyde + NADH + H+ (R05234, EC 1.1.1.1). Catalysed by S-(hydroxymethyl)glutathione dehydrogenase / alcohol dehydrogenase: 122255271.
* cis-3-Chloroallyl aldehyde <=> cis-3-Chloroacrylic acid. cis-3-Chloroallyl aldehyde + H2O <=> cis-3-Chloroacrylic acid + 2 H+ (R05238, EC 1.2.1.3). Catalysed by aldehyde dehydrogenase (NAD+): 122248064.
* Phenylacetaldehyde <=> Phenylacetic acid. Phenylacetaldehyde + NAD+ + H2O <=> Phenylacetic acid + NADH + H+ (R02536, EC 1.2.1.5). Catalysed by aldehyde dehydrogenase (NAD(P)+): 122244371.
* Phenylacetaldehyde <=> Phenylacetic acid. Phenylacetaldehyde + NADP+ + H2O <=> Phenylacetic acid + NADPH + H+ (R02537, EC 1.2.1.5). Catalysed by aldehyde dehydrogenase (NAD(P)+): 122244371.
* 1-Hydroxymethylnaphthalene <=> 1-Naphthaldehyde. 1-Hydroxymethylnaphthalene + NAD+ <=> 1-Naphthaldehyde + NADH + H+ (R06917, EC 1.1.1.1). Catalysed by S-(hydroxymethyl)glutathione dehydrogenase / alcohol dehydrogenase: 122255271.
* (2-Naphthyl)methanol <=> 2-Naphthaldehyde. (2-Naphthyl)methanol + NAD+ <=> 2-Naphthaldehyde + NADH + H+ (R06927, EC 1.1.1.1). Catalysed by S-(hydroxymethyl)glutathione dehydrogenase / alcohol dehydrogenase: 122255271.
* Citronellyl-CoA <=> Geranoyl-CoA. Citronellyl-CoA + Acceptor <=> Geranoyl-CoA + Reduced acceptor (R08089, EC 1.3.99.-). Catalysed by citronellyl-CoA dehydrogenase: 122260178.
* L-Fuconate <=> 2-Dehydro-3-deoxy-L-fuconate. L-Fuconate <=> 2-Dehydro-3-deoxy-L-fuconate + H2O (R03688, EC 4.2.1.68). Catalysed by L-fuconate dehydratase: 122264903.

Other genes on the map:
* Amacr (122245915): alpha-methylacyl-CoA racemase [K01796; EC 5.1.99.4]
* 122262352: L-fucose mutarotase [K02431; EC 5.1.3.29]

Modules complete in this genome:
* Pentose phosphate pathway, non-oxidative phase, fructose-6P => ribose-5P (M00007)
